SRR9222274.asm1 (Gibbons-Lab/2021_microbiome_course_data): Murein Recycling
Organism: an organism or community that the file does not name
16 reactions and 18 genes.
The model file names no subsystems; reactions are grouped by the subsystem or pathway that their identifiers have in BiGG, VMH, KEGG or MetaCyc, so a group may be only a fragment of its pathway.

reaction | equation | compartment | EC | gene rule | PMID
N-acetylglucosamine kinase | N-Acetyl-D-glucosamine + ATP => N-Acetyl-D-glucosamine 6-phosphate + ADP + H+ | cytosol | 2.7.1.59 | k141_165_17 or k141_213_9 | -
D-alanine-D-alanine dipeptidase | D-Alanyl-D-alanine + H2O => 2 D-Alanine | cytosol | 3.4.13.22 | k141_168_36 | -
Murein D,D-endopeptidase (murein5px4p) (periplasm) | H2O + Two disacharide linked murein units, pentapeptide crosslinked tetrapeptide (A2pm->D-ala) (middle of chain) => Two linked disacharide pentapeptide and tetrapeptide murein units (uncrosslinked, middle of chain) | periplasm | - | k141_129_73 or k141_92_2 | -
Murein D,D-endopeptidase (murein4px4px4p) (periplasm) | H2O + Three disacharide linked murein units (tetrapeptide crosslinked tetrapeptide (A2pm->D-ala) & tetrapeptide corsslinked tetrapeptide (A2pm->D-ala)) (middle of chain) => Three disacharide linked murein units (tetrapeptide crosslinked tetrapeptide (A2pm->D-ala), one uncrosslinked tetrapaptide) (middle of chain) | periplasm | - | k141_129_73 or k141_92_2 | -
Murein lytic transglycosylase (murein4px4p4p) (periplasm) | Three disacharide linked murein units (tetrapeptide crosslinked tetrapeptide (A2pm->D-ala), one uncrosslinked tetrapaptide) (middle of chain) => N-Acetyl-D-glucosamine(anhydrous)N-Acetylmuramyl-tetrapeptide + Two disacharide linked murein units, tetrapeptide corsslinked tetrapeptide (A2pm->D-ala) (middle of chain) | periplasm | - | - | -
N-Acetyl-D-glucosamine(anhydrous)N-Acetylmuramyl-tetrapeptide amidase (periplasm) | N-Acetyl-D-glucosamine(anhydrous)N-Acetylmuramyl-tetrapeptide + H2O => L-alanine-D-glutamate-meso-2,6-diaminoheptanedioate-D-alanine + N-Acetyl-D-glucosamine(anhydrous)N-Acetylmuramic acid | periplasm | - | k141_195_36 or k141_1_105 | -
Tetrapeptide (LalaDgluMdapDala) transport via ABC system (periplasm) | L-alanine-D-glutamate-meso-2,6-diaminoheptanedioate-D-alanine [periplasm] + ATP [cytosol] + H2O [cytosol] => L-alanine-D-glutamate-meso-2,6-diaminoheptanedioate-D-alanine [cytosol] + ADP [cytosol] + H+ [cytosol] + Phosphate [cytosol] | several | - | k141_179_45 or (k141_179_47 and k141_54_25) or (k141_179_43 and k141_179_44 and k141_179_45 and k141_179_46) or (k141_179_43 and k141_179_44 and k141_179_45 and k141_179_46 and k141_54_23) | -
UDP-N-acetylmuramate:L-alanyl-gamma-D-glutamyl-meso-diaminopimelate-D-alanine ligase | L-alanine-D-glutamate-meso-2,6-diaminoheptanedioate-D-alanine + ATP + UDP-N-acetylmuramate => ADP + H+ + Phosphate + UDP-N-acetylmuramoyl-L-alanyl-D-gamma-glutamyl-meso-2,6-diaminopimelate-D-alanine | cytosol | - | k141_20_47 | -
UDP-N-acetylmuramoyl-L-alanyl-D-gamma-glutamyl-meso-2,6-diaminopimelate-D-alanine L,D-carboxypeptidase | H2O + UDP-N-acetylmuramoyl-L-alanyl-D-gamma-glutamyl-meso-2,6-diaminopimelate-D-alanine => D-Alanine + UDP-N-acetylmuramoyl-L-alanyl-D-gamma-glutamyl-meso-2,6-diaminopimelate | cytosol | - | - | -
Murein D,D-endopeptidase (murein4px4p) (periplasm) | H2O + Two disacharide linked murein units, tetrapeptide corsslinked tetrapeptide (A2pm->D-ala) (middle of chain) => Two linked disacharide tetrapeptide murein units (uncrosslinked, middle of chain) | periplasm | - | k141_129_73 or k141_92_2 | -
Murein lytic transglycosylase (murein4p4p) (periplasm) | Two linked disacharide tetrapeptide murein units (uncrosslinked, middle of chain) => 2 N-Acetyl-D-glucosamine(anhydrous)N-Acetylmuramyl-tetrapeptide | periplasm | - | - | -
Murein L,D-endopeptidase (murein5px3p) (periplasm) | H2O + Two disacharide linked murein units, pentapeptide corsslinked tripeptide (A2pm->A2pm) (middle of chain) => Two linked disacharide pentapeptide and tripeptide murein units (uncrosslinked, middle of chain) | periplasm | - | k141_179_32 or k141_1_35 or k141_46_19 | -
Murein lytic transglycosylase (murein4p3p) (periplasm) | Two linked disacharide tetrapeptide and tripeptide murein units (uncrosslinked, middle of chain) => N-Acetyl-D-glucosamine(anhydrous)N-Acetylmuramyl-tripeptide + N-Acetyl-D-glucosamine(anhydrous)N-Acetylmuramyl-tetrapeptide | periplasm | - | - | -
N-Acetyl-D-glucosamine(anhydrous)N-Acetylmuramyl-tripeptide amidase (periplasm) | N-Acetyl-D-glucosamine(anhydrous)N-Acetylmuramyl-tripeptide + H2O => L-alanine-D-glutamate-meso-2,6-diaminoheptanedioate + N-Acetyl-D-glucosamine(anhydrous)N-Acetylmuramic acid | periplasm | - | k141_195_36 or k141_1_105 | -
Tripeptide (LalaDgluMdap) transport via ABC system (periplasm) | L-alanine-D-glutamate-meso-2,6-diaminoheptanedioate [periplasm] + ATP [cytosol] + H2O [cytosol] => L-alanine-D-glutamate-meso-2,6-diaminoheptanedioate [cytosol] + ADP [cytosol] + H+ [cytosol] + Phosphate [cytosol] | several | - | k141_179_45 or (k141_179_47 and k141_54_25) or (k141_179_43 and k141_179_44 and k141_179_45 and k141_179_46 and k141_54_23) | -
UDP-N-acetylmuramate:L-alanyl-gamma-D-glutamyl-meso-diaminopimelate ligase | L-alanine-D-glutamate-meso-2,6-diaminoheptanedioate + ATP + UDP-N-acetylmuramate => ADP + H+ + Phosphate + UDP-N-acetylmuramoyl-L-alanyl-D-gamma-glutamyl-meso-2,6-diaminopimelate | cytosol | - | k141_20_47 | -